Fructose and mannose metabolism in an organism or community that the file does not name
Subsystem of bin3.mdl (vicru93/Community-scale-metabolic-modelling-in-AD), a genome-scale metabolic model of an organism or community that the file does not name. It holds 5 reactions and 8 genes.
The model file names no subsystems; reactions are grouped by the subsystem or pathway that their identifiers have in BiGG, VMH, KEGG or MetaCyc, so a group may be only a fragment of its pathway.

1. D-Fructose 1-phosphate D-glyceraldehyde-3-phosphate-lyase (rxn01870_c0), EC 4.1.2.13
   D-fructose-1-phosphate <-> Glycerone-phosphate + D-Glyceraldehyde  (cytosol)
   Genes: bin3_IDBA_re-assembly_contigs.fa_assembly.RAST.CDS.1684_mRNA and bin3_IDBA_re-assembly_contigs.fa_assembly.RAST.CDS.1684
   Rhea 30854, 30852; KEGG R02568; MetaNetX MNXR99460, MNXR140842

2. L-fucose aldose-ketose-isomerase (rxn02263_c0), EC 5.3.1.3, 5.3.1.25
   L-Fucose <-> L-Fuculose  (cytosol)
   Genes: bin3_IDBA_re-assembly_contigs.fa_assembly.RAST.CDS.1394
   KEGG R03163; MetaNetX MNXR107994

3. D-Mannose 6-phosphate 1,6-phosphomutase (rxn01329_c0), EC 5.4.2.8
   D-mannose-6-phosphate <-> D-Mannose1-phosphate  (cytosol)
   Genes: bin3_IDBA_re-assembly_contigs.fa_assembly.RAST.CDS.536
   Rhea 11143; KEGG R01818; MetaNetX MNXR138640, MNXR101729

4. GTP:alpha-D-mannose-1-phosphate guanylyltransferase (rxn00641_c0), EC 2.7.7.13
   GTP + D-Mannose1-phosphate -> PPi + GDP-mannose  (cytosol)
   Genes: bin3_IDBA_re-assembly_contigs.fa_assembly.RAST.CDS.738_mRNA and bin3_IDBA_re-assembly_contigs.fa_assembly.RAST.CDS.738 and bin3_IDBA_re-assembly_contigs.fa_assembly.RAST.CDS.1365_mRNA and bin3_IDBA_re-assembly_contigs.fa_assembly.RAST.CDS.1365
   Rhea 15232; KEGG R00885; MetaNetX MNXR101375, MNXR138572

5. GDP:D-mannose-1-phosphate guanylyltransferase (rxn00640_c0), EC 2.7.7.22
   GDP + D-Mannose1-phosphate -> Phosphate + GDP-mannose  (cytosol)
   Genes: bin3_IDBA_re-assembly_contigs.fa_assembly.RAST.CDS.738_mRNA and bin3_IDBA_re-assembly_contigs.fa_assembly.RAST.CDS.738 and bin3_IDBA_re-assembly_contigs.fa_assembly.RAST.CDS.1365_mRNA and bin3_IDBA_re-assembly_contigs.fa_assembly.RAST.CDS.1365
   Rhea 12908; KEGG R00883; MetaNetX MNXR138573, MNXR101376